Path2Models BMID000000142741: Pantothenate and CoA biosynthesis
Organism: Neisseria meningitidis serogroup B (strain M04-240196)
15 reactions and 14 genes.
The model assigns no subsystems; reactions are grouped by the KEGG pathway of their KEGG reaction, so a group may be only a fragment of its pathway. Arrows are two-way because the pipeline did not curate directions.

1. pyruvate:pyruvate acetaldehydetransferase (decarboxylating), EC 2.2.1.6, 4.1.3.18
   H(+) + 2 pyruvate ⇌ CO(2) + 2-acetyllactate  (intracellular)
   Genes: NMBM04240196_0652 or NMBM04240196_0653

2. 2,3-Dihydroxy-3-methylbutanoate:NADP+ oxidoreductase (isomerizing), EC 1.1.1.86
   H(+) + 2-acetyllactate + NADPH ⇌ NADP(+) + 2,3-dihydroxy-3-methylbutanoate  (intracellular)
   Genes: NMBM04240196_0655

3. 2,3-Dihydroxy-3-methylbutanoate hydro-lyase, EC 4.2.1.9
   2,3-dihydroxy-3-methylbutanoate ⇌ H2O + 3-methyl-2-oxobutanoate  (intracellular)
   Genes: NMBM04240196_1013

4. L-Valine:2-oxoglutarate aminotransferase, EC 2.6.1.42, 2.6.1.6
   3-methyl-2-oxobutanoate + L-glutamate ⇌ L-valine zwitterion + 2-oxoglutarate  (intracellular)
   Genes: NMBM04240196_0345 or NMBM04240196_0736 or NMBM04240196_1764

5. 5,10-Methylenetetrahydrofolate:3-methyl-2-oxobutanoate hydroxymethyltransferase, EC 2.1.2.11
   (6R)-5,10-methylenetetrahydrofolate + H2O + 3-methyl-2-oxobutanoate ⇌ (6S)-5,6,7,8-tetrahydrofolate + 2-dehydropantoate  (intracellular)
   Genes: NMBM04240196_1294

6. L-aspartate 1-carboxy-lyase (beta-alanine-forming), EC 4.1.1.11, 4.1.1.15
   H(+) + L-aspartate(1-) ⇌ CO(2) + beta-alanine zwitterion  (intracellular)
   Genes: NMBM04240196_0919

7. (R)-Pantoate:beta-alanine ligase (AMP-forming), EC 6.3.2.1
   H(+) + diphosphate(3-) + AMP + (R)-pantothenate ⇌ beta-alanine zwitterion + ATP + (R)-pantoate  (intracellular)
   Genes: NMBM04240196_1293

8. Pantothenate amidohydrolase, EC 3.5.1.22
   H2O + (R)-pantothenate ⇌ beta-alanine zwitterion + (R)-pantoate  (intracellular)
   Genes: NMBM04240196_1293

9. N-[(R)-4'-Phosphopantothenoyl]-L-cysteine carboxy-lyase, EC 4.1.1.36
   H(+) + N-[(R)-4-phosphonatopantothenoyl]-L-cysteinate ⇌ CO(2) + D-pantetheine 4'-phosphate  (intracellular)
   Genes: NMBM04240196_0573

10. ATP:pantetheine-4'-phosphate adenylyltransferase, EC 2.7.7.3
   H(+) + ATP + D-pantetheine 4'-phosphate ⇌ diphosphate(3-) + 3'-dephospho-CoA(2-)  (intracellular)
   Genes: NMBM04240196_1961

11. ATP:dephospho-CoA 3'-phosphotransferase, EC 2.7.1.24
   H(+) + CoA + ADP ⇌ ATP + 3'-dephospho-CoA(2-)  (intracellular)
   Genes: NMBM04240196_0339

12. Dephospho-CoA nucleotidohydrolase, EC 3.6.1.9
   H2O + 3'-dephospho-CoA(2-) ⇌ 2 H(+) + AMP + D-pantetheine 4'-phosphate  (intracellular)
   Genes: NMBM04240196_1961

13. (R)-4'-Phosphopantothenate:L-cysteine ligase, EC 6.3.2.5
   H(+) + diphosphate(3-) + AMP + N-[(R)-4-phosphonatopantothenoyl]-L-cysteinate ⇌ ATP + (R)-4'-phosphopantothenate + L-cysteine zwitterion  (intracellular)
   Genes: NMBM04240196_0573

14. (R)-4'-Phosphopantothenate:L-cysteine ligase, EC 6.3.2.5
   (R)-4'-phosphopantothenate + L-cysteine zwitterion + CTP(3-) ⇌ H(+) + diphosphate(3-) + CMP + N-[(R)-4-phosphonatopantothenoyl]-L-cysteinate  (intracellular)
   Genes: NMBM04240196_0573

15. CoA:apo-[acyl-carrier-protein] pantetheinephosphotransferase, EC 2.7.8.-, 2.7.8.7
   CoA + apo-[acyl-carrier protein] ⇌ adenosine 3',5'-bisphosphate + holo-[acyl-carrier protein]  (intracellular)
   Genes: NMBM04240196_0458

Genes: NMBM04240196_0345, NMBM04240196_0736, NMBM04240196_1764, NMBM04240196_1013, NMBM04240196_0652, NMBM04240196_0653, NMBM04240196_1293, NMBM04240196_0919, NMBM04240196_0339, NMBM04240196_0458, NMBM04240196_0573, NMBM04240196_1294, NMBM04240196_0655, NMBM04240196_1961